One subsystem of C_symbiosum (DriesClose/Validation-PaRMMoSaHN), a genome-scale metabolic model of an organism or community that the file does not name: 5 reactions and 13 genes.

1. lactoyl-CoA:propanoate CoA-transferase, EC 2.8.3.1
   Propionate + Lactoyl-CoA ⇌ H+ + L-Lactate + Propionyl-CoA  (cytosol)
   Genes: NOEMGP_10680

2. Acetyl-CoA:propanoate CoA-transferase, EC 2.8.3.1
   Acetyl-CoA + Propionate ⇌ Acetate + Propionyl-CoA  (cytosol)
   Genes: NOEMGP_10680

3. rxn03798, EC 2.8.3.1
   Acetate + Lactoyl-CoA ⇌ H+ + Acetyl-CoA + L-Lactate  (cytosol)
   Genes: NOEMGP_10680

4. Lactoyl-CoA hydro-lyase, EC 4.2.1.54
   Lactoyl-CoA → H2O + Acrylyl-CoA  (cytosol)
   Genes: (NOEMGP_09940 or NOEMGP_14200 or NOEMGP_15020 or NOEMGP_18340) and (NOEMGP_09945 or NOEMGP_14195 or NOEMGP_15025)

5. acryloyl-CoA reductase, EC 1.3.1.95
   NADH + Acrylyl-CoA → NAD + Propionyl-CoA  (cytosol)
   Genes: (NOEMGP_09925 or NOEMGP_10620 or NOEMGP_10705) and (NOEMGP_09930 or NOEMGP_10625)

Subsystem: pyruvate fermentation to propanoate II (acrylate pathway)